KBase model GCF_001443605.1: Peptidoglycan biosynthesis
Organism: Salinivirga cyanobacteriivorans
7 reactions and 5 genes.
The model file names no subsystems; reactions are grouped by the subsystem or pathway that their identifiers have in BiGG, VMH, KEGG or MetaCyc, so a group may be only a fragment of its pathway.

reaction | equation | compartment | EC | gene rule | PMID
rxn03901_c0: Undecaprenyl-diphosphate phosphohydrolase | H2O + Bactoprenyl diphosphate => Phosphate + 2 H+ + Undecaprenylphosphate | cytosol | 3.6.1.27 | L21SP5_RS09510 | -
rxn03903_c0: UDPMurAc(oyl-L-Ala-D-gamma-Glu-L-Lys-D-Ala-D-Ala):undecaprenyl-phosphate phospho-N-acetylmuramoyl-pentapeptide-transferase | Undecaprenylphosphate + UDPMurAc(oyl-L-Ala-D-gamma-Glu-L-Lys-D-Ala-D-Ala) <=> UMP + MurAc(oyl-L-Ala-D-gamma-Glu-L-Lys-D-Ala-D-Ala)-diphospho- undecaprenol | cytosol | 2.7.8.13 | L21SP5_RS07485 | -
rxn03904_c0: UDP-N-acetylmuramoyl-L-alanyl-gamma-D-glutamyl-meso-2,6-diaminopimeloyl-D-alanyl-D-alanine:undecaprenyl-phosphate phospho-N-acetylmuramoyl-pentapeptide-transferase | Undecaprenylphosphate + UDP-N-acetylmuramoyl-L-alanyl-D-glutamyl-6-carboxy-L-lysyl-D-alanyl- D-alanine <=> UMP + Undecaprenyl-diphospho-N-acetylmuramoyl-L-alanyl-D-glutamyl-meso-2-6-diaminopimeloyl-D-alanyl-D-alanine | cytosol | 2.7.8.13 | L21SP5_RS07485 | -
rxn03408_c0: UDP-N-acetyl-D-glucosamine:undecaprenyl-diphospho-N-acetylmuramoyl-L-alanyl-gamma-D-glutamyl-meso-2,6-diaminopimeloyl-D-alanyl-D-alanine 4-beta-N-acetylglucosaminlytransferase | UDP-N-acetylglucosamine + Undecaprenyl-diphospho-N-acetylmuramoyl-L-alanyl-D-glutamyl-meso-2-6-diaminopimeloyl-D-alanyl-D-alanine <=> UDP + Undecaprenyl-diphospho-N-acetylmuramoyl--N-acetylglucosamine-L-ala-D-glu-meso-2-6-diaminopimeloyl-D-ala-D-ala | cytosol | 2.4.1.227 | L21SP5_RS10185 and L21SP5_RS07500 | -
rxn03409_c0: Undecaprenyl-diphospho-N-acetylmuramoyl-(N-acetylglucosamine)- | ATP + NH3 + Undecaprenyl-diphospho-N-acetylmuramoyl--N-acetylglucosamine-L-ala-D-glu-meso-2-6-diaminopimeloyl-D-ala-D-ala => ADP + Phosphate + H+ + Undecaprenyl-diphospho-N-acetylmuramoyl-(N-acetylglucosamine)-L-alanyl-D-glutaminyl-meso-2,6-diaminopimeloyl-D-alanyl-D-alanine | cytosol | 6.3.1.2 | L21SP5_RS12535 | -
rxn03933_c0: UDP-N-acetyl-D-glucosamine:N-acetyl-alpha-D-muramyl(oyl-L-Ala-gamma-D-Glu-L-Lys-D-Ala-D-Ala)-diphosphoundecaprenol 4-beta-N-acetylglucosaminlytransferase | UDP-N-acetylglucosamine + MurAc(oyl-L-Ala-D-gamma-Glu-L-Lys-D-Ala-D-Ala)-diphospho- undecaprenol <=> UDP + Undecaprenyl-diphospho-N-acetylmuramoyl-(N-acetylglucosamine)-L-alanyl-gamma-D-glutamyl-L-lysyl-D-alanyl-D-alanine | cytosol | 2.4.1.227 | L21SP5_RS10185 and L21SP5_RS07500 | -
rxn03407_c0: Undecaprenyl-diphospho-N-acetylmuramoyl-(N-acetylglucosamine)-L-alanyl-gamma-D-glutamyl-L-lysyl-D-alanyl-D-alanine:ammonia ligase (ADP-forming) | ATP + NH3 + Undecaprenyl-diphospho-N-acetylmuramoyl-(N-acetylglucosamine)-L-alanyl-gamma-D-glutamyl-L-lysyl-D-alanyl-D-alanine => ADP + Phosphate + H+ + Undecaprenyl-diphospho-N-acetylmuramoyl-(N-acetylglucosamine)-L-alanyl-D-isoglutaminyl-L-lysyl-D-alanyl-D-alanine | cytosol | 6.3.5.- | L21SP5_RS12535 | -

Genes: L21SP5_RS10185, L21SP5_RS07500, L21SP5_RS07485, L21SP5_RS12535, L21SP5_RS09510